One subsystem of 1284686.3 (emmamglass/ProbioticsAndWomensHealth), a genome-scale metabolic model of Anaerococcus lactolyticus S7-1-13: 4 reactions and 7 genes.
The model file names no subsystems; reactions are grouped by the subsystem or pathway that their identifiers have in BiGG, VMH, KEGG or MetaCyc, so a group may be only a fragment of its pathway.
Identifiers like abae:CL176_11010 are KEGG genes, often of other species, which seem to stand in for this genome's matching genes.

reaction | equation | compartment | EC | gene rule | PMID
Cytosol Aminopeptidase | H2O + R-S-Cysteinylglycine <=> Glycine + R-S-Alanine | cytosol | 3.4.11.1, 3.4.11.2, 3.4.11.23 | abae:CL176_11010 or apr:Apre_0888 or cbar:PATL70BA_0182 or apr:Apre_0316 | -
L-cysteinylglycine dipeptidase | Cys-Gly + H2O <=> L-Cysteine + Glycine | cytosol | 3.4.11.1, 3.4.11.2, 3.4.11.23 | abae:CL176_11010 or apr:Apre_0888 or cbar:PATL70BA_0182 or apr:Apre_0316 | -
Gamma-Glutamylcysteine Synthetase | ATP + L-Glutamate + L-Cysteine => gamma-Glutamylcysteine + ADP + Phosphate + H+ | cytosol | 6.3.2.2 | rav:AAT18_12605 or apr:Apre_0135 | -
GLUTATHIONE PEROXIDASE 6 | H2O2 + 2 GSH => 2 H2O + Oxidized glutathione | cytosol | 1.11.1.9 | apr:Apre_0282 | -

Subsystem: Glutathione metabolism